Path2Models BMID000000142810: C5-Branched dibasic acid metabolism
Organism: Thermus thermophilus (strain SG0.5JP17-16)
5 reactions and 7 genes.
The model assigns no subsystems; reactions are grouped by the KEGG pathway of their KEGG reaction, so a group may be only a fragment of its pathway. Arrows are two-way because the pipeline did not curate directions.

1. R03898, EC 4.2.1.35
   H2O + citraconate(2-) <=> D-erythro-3-methylmalate(2-)  (intracellular)
   Genes: Ththe16_1244 or Ththe16_1245

2. (2R,3S)-3-methylmalate:NAD+ oxidoreductase, EC 1.1.1.85, 1.1.1.n5
   NADH(2-) + CO(2) + 2-oxobutanoate <=> D-erythro-3-methylmalate(2-) + NAD(+)  (intracellular)
   Genes: Ththe16_1246

3. (R)-2-Methylmalate hydro-lyase, EC 4.2.1.35
   H2O + citraconate(2-) <=> D-citramalate(2-)  (intracellular)
   Genes: Ththe16_1244 or Ththe16_1245

4. pyruvate:pyruvate acetaldehydetransferase (decarboxylating), EC 2.2.1.6, 4.1.3.18
   H(+) + 2 pyruvate <=> CO(2) + 2-acetyllactate  (intracellular)
   Genes: Ththe16_1226 or Ththe16_1227

5. Itaconate:CoA ligase (ADP-forming), EC 6.2.1.5
   CoA + itaconate(2-) + ATP <=> itaconyl-CoA(5-) + ADP + phosphate  (intracellular)
   Genes: Ththe16_0536 or Ththe16_0537

Genes: Ththe16_1244, Ththe16_1245, Ththe16_1246, Ththe16_1226, Ththe16_1227, Ththe16_0536, Ththe16_0537